Automatically generated model for Zebrafish-Liver-het - Zebrafish-Liver-het (SimonLammmm/ad-pd-retinoid): Ether lipid metabolism
Organism: an organism or community that the file does not name
7 reactions.
The model file names no subsystems; reactions are grouped by the subsystem or pathway that their identifiers have in BiGG, VMH, KEGG or MetaCyc, so a group may be only a fragment of its pathway.

- H2O [cytoplasm] + 1-alkyl 2-acteylglycerol 3-phosphocholine, Platelet-activating factor [cytoplasm] <=> Acetate [cytoplasm] + 1-Alkyl-sn-glycero-3-phosphocholine [membrane]. 1-Alkyl-2-acetyl-sn-glycero-3-phosphocholine acetohydrolase [plasma membrane] (EC 3.1.1.47), no gene assigned. KEGG R04452.
- Acetyl-CoA [endoplasmic reticulum lumen] + 1-Alkyl-sn-glycero-3-phosphocholine [membrane] <=> CoA [endoplasmic reticulum lumen] + 1-alkyl 2-acteylglycerol 3-phosphocholine, Platelet-activating factor [membrane]. Acetyl-CoA:1-alkyl-sn-glycero-3-phosphocholine 2-O-acetyltransferase [endoplasmic reticulum membrane] (EC 2.3.1.67), no gene assigned. KEGG R03437.
- H2O [extracellular space] + 2-Acyl-1-alkyl-sn-glycero-3-phosphocholine [membrane] <=> R-COOH [extracellular space] + 1-Alkyl-sn-glycero-3-phosphocholine [membrane]. Plasmanylcholine 2-acylhydrolase [extracellular] (EC 3.1.1.4), no gene assigned. KEGG R07387.
- H2O [extracellular space] + Plasmenylethanolamine [membrane] <=> R-COOH [extracellular space] + 1-Alkenylglycerophosphoethanolamine [membrane]. Plasmenylethanolamine 2-acylhydrolase [extracellular] (EC 3.1.1.4), no gene assigned. KEGG R07379.
- H2O [cytoplasm] + Plasmenylethanolamine [membrane] <=> R-COOH [cytoplasm] + 1-Alkenylglycerophosphoethanolamine [membrane]. Plasmenylethanolamine 2-acylhydrolase [cytosol] (EC 3.1.1.4), no gene assigned. KEGG R07379.
- CMP [cytoplasm] + Plasmenylethanolamine [membrane] <=> CDPethanolamine C11H19N4O11P2 [cytoplasm] + 1-Alkenyl-2-acylglycerol [membrane]. aminoalcoholphosphotransferase (AAPT1) [plasma membrane] (EC 2.7.8.1), no gene assigned. KEGG R07384.
- H2O [cytoplasm] + 2-Acyl-1-alkyl-sn-glycero-3-phosphocholine [membrane] => R-COOH [cytoplasm] + 1-Alkyl-sn-glycero-3-phosphocholine [membrane]. Plasmanylcholine 2-acylhydrolase [cytosol] (EC 3.1.1.4), no gene assigned. KEGG R07387.